# Tyrosine metabolism - Salmonella enterica subsp. enterica serovar Tennessee
KEGG pathway senc00350
Organism: Salmonella enterica subsp. enterica serovar Tennessee (Prokaryotes > Bacteria > Enterobacteria > Salmonella)
Genes are placed on KEGG's reference pathway by orthology. The organism may not use every step.
Class: Metabolism > Amino acid metabolism

Homoprotocatechuate degradation, homoprotocatechuate => 2-oxohept-3-enedioate (module M00533, complete in this genome):
(1) 3,4-Dihydroxyphenylacetate <=> 2-Hydroxy-5-carboxymethylmuconate semialdehyde. 3,4-Dihydroxyphenylacetate + Oxygen <=> 2-Hydroxy-5-carboxymethylmuconate semialdehyde (R03303, EC 1.13.11.15). Catalysed by 3,4-dihydroxyphenylacetate 2,3-dioxygenase: SEET0819_12175.
(2) 2-Hydroxy-5-carboxymethylmuconate semialdehyde <=> 5-Carboxymethyl-2-hydroxymuconate. 2-Hydroxy-5-carboxymethylmuconate semialdehyde + NAD+ + H2O <=> 5-Carboxymethyl-2-hydroxymuconate + NADH + H+ (R04418, EC 1.2.1.60). Catalysed by 5-carboxymethyl-2-hydroxymuconic-semialdehyde dehydrogenase: SEET0819_12170.
(3) 5-Carboxymethyl-2-hydroxymuconate <=> 5-Carboxy-2-oxohept-3-enedioate (R04379, EC 5.3.3.10). Catalysed by 5-carboxymethyl-2-hydroxymuconate isomerase: SEET0819_12180.
(4) 5-Carboxy-2-oxohept-3-enedioate => 2-Hydroxyhepta-2,4-dienedioate. 5-Carboxy-2-oxohept-3-enedioate <=> 2-Hydroxyhepta-2,4-dienedioate + CO2 (R04380, EC 4.1.1.68). Catalysed by 5-oxopent-3-ene-1,2,5-tricarboxylate decarboxylase / 2-hydroxyhepta-2,4-diene-1,7-dioate isomerase: SEET0819_12165.
(5) 2-Hydroxyhepta-2,4-dienedioate <=> 2-Oxohept-3-enedioate. 2-Oxohept-3-enedioate <=> 2-Hydroxyhepta-2,4-dienedioate (R04134, EC 5.3.3.-). Catalysed by 5-oxopent-3-ene-1,2,5-tricarboxylate decarboxylase / 2-hydroxyhepta-2,4-diene-1,7-dioate isomerase: SEET0819_12165.

Further reactions:
  L-Tyrosine <=> 3-(4-Hydroxyphenyl)pyruvate. L-Tyrosine + 2-Oxoglutarate <=> 3-(4-Hydroxyphenyl)pyruvate + L-Glutamate (R00734, EC 2.6.1.1, 2.6.1.57, 2.6.1.9). Catalysed by aspartate aminotransferase: SEET0819_11905; histidinol-phosphate aminotransferase: SEET0819_17510; aromatic-amino-acid transaminase: SEET0819_05055.
  4-Maleylacetoacetate <=> 4-Fumarylacetoacetate (R03181, EC 5.2.1.2). Catalysed by maleylacetoacetate isomerase: SEET0819_18055.
  3,4-Dihydroxyphenylacetaldehyde => 3,4-Dihydroxyphenylacetate. 3,4-Dihydroxyphenylacetaldehyde + NAD+ + H2O <=> 3,4-Dihydroxyphenylacetate + NADH + H+ (R03300, EC 1.2.1.39). Catalysed by phenylacetaldehyde dehydrogenase: SEET0819_22650.
  4-Hydroxyphenylacetaldehyde <=> 4-Hydroxyphenylacetate. 4-Hydroxyphenylacetaldehyde + NAD+ + H2O <=> 4-Hydroxyphenylacetate + NADH + H+ (R02695, EC 1.2.1.39). Catalysed by phenylacetaldehyde dehydrogenase: SEET0819_22650.
  2,5-Dihydroxybenzoate => Maleylpyruvate. 2,5-Dihydroxybenzoate + Oxygen <=> Maleylpyruvate (R02656, EC 1.13.11.4). Catalysed by gentisate 1,2-dioxygenase: SEET0819_18065.
  3-Fumarylpyruvate => Pyruvate + Fumarate. 3-Fumarylpyruvate + H2O <=> Fumarate + Pyruvate (R01085, EC 3.7.1.20). Catalysed by fumarylpyruvate hydrolase: SEET0819_18060.
  4-Hydroxyphenylacetate => 3,4-Dihydroxyphenylacetate. 4-Hydroxyphenylacetate + Oxygen + NADH + H+ <=> 3,4-Dihydroxyphenylacetate + NAD+ + H2O (R02698, EC 1.14.14.9). Catalysed by 4-hydroxyphenylacetate 3-monooxygenase: SEET0819_12155; flavin reductase (NADH): hpaC (SEET0819_12150).
  2-Hydroxyhepta-2,4-dienedioate => 2,4-Dihydroxyhept-2-enedioate. 2-Hydroxyhepta-2,4-dienedioate + H2O <=> 2,4-Dihydroxyhept-2-enedioate (R06897, EC 4.2.1.-). Catalysed by 2-oxo-hept-3-ene-1,7-dioate hydratase: SEET0819_12185.
  2,4-Dihydroxyhept-2-enedioate => Succinate semialdehyde. Succinate semialdehyde + Pyruvate <=> 2,4-Dihydroxyhept-2-enedioate (R01647, EC 4.1.2.52). Catalysed by 4-hydroxy-2-oxoheptanedioate aldolase: SEET0819_12190.
  Succinate semialdehyde => Succinate. Succinate semialdehyde + NAD+ + H2O <=> Succinate + NADH + H+ (R00713, EC 1.2.1.16). Catalysed by succinate-semialdehyde dehydrogenase / glutarate-semialdehyde dehydrogenase: SEET0819_06515, gabD (SEET0819_20765).
  Succinate semialdehyde => Succinate. Succinate semialdehyde + NADP+ + H2O <=> Succinate + NADPH + H+ (R00714, EC 1.2.1.16, 1.2.1.79). Catalysed by succinate-semialdehyde dehydrogenase / glutarate-semialdehyde dehydrogenase: SEET0819_06515, gabD.
  2-Oxohept-3-enedioate => 2,4-Dihydroxyhept-2-enedioate. 2-Oxohept-3-enedioate + H2O <=> 2,4-Dihydroxyhept-2-enedioate (R04132, EC 4.2.1.-). Catalysed by 2-oxo-hept-3-ene-1,7-dioate hydratase: SEET0819_12185.
  3-Hydroxyphenylacetate => 3,4-Dihydroxyphenylacetate. 3-Hydroxyphenylacetate + Oxygen + NADH + H+ <=> 3,4-Dihydroxyphenylacetate + NAD+ + H2O (R03299, EC 1.14.14.9). Catalysed by 4-hydroxyphenylacetate 3-monooxygenase: SEET0819_12155; flavin reductase (NADH): hpaC.
  3,4-Dihydroxyphenylethyleneglycol <=> 3,4-Dihydroxymandelaldehyde. 3,4-Dihydroxyphenylethyleneglycol + NAD+ <=> 3,4-Dihydroxymandelaldehyde + NADH + H+ (R04880, EC 1.1.1.1). Catalysed by alcohol dehydrogenase: SEET0819_04060; S-(hydroxymethyl)glutathione dehydrogenase / alcohol dehydrogenase: SEET0819_14830; acetaldehyde dehydrogenase / alcohol dehydrogenase: SEET0819_11060, SEET0819_15485; alcohol dehydrogenase, propanol-preferring: adhP (SEET0819_14525).

Modules complete in this genome:
  Homoprotocatechuate degradation, homoprotocatechuate => 2-oxohept-3-enedioate (M00533)
